iMP240 (Fxe/biomodels): Histidine Metabolism
Organism: an organism or community that the file does not name
11 reactions and 9 genes.

reaction | equation | compartment | EC | gene rule | PMID
phosphoribosylpyrophosphate synthetase | ATP_C10H12N5O13P3 + alpha-D-Ribose 5-phosphate_C5H9O8P → AMP_C10H12N5O7P + H+_H + 5-Phospho-alpha-D-ribose 1-diphosphate_C5H8O14P3 | cytosol | 2.7.6.1 | BLBBGE_497 | -
ATP phosphoribosyltransferase | ATP_C10H12N5O13P3 + 5-Phospho-alpha-D-ribose 1-diphosphate_C5H8O14P3 → Diphosphate_HO7P2 + 1-(5-Phosphoribosyl)-ATP_C15H19N5O20P4 | cytosol | 2.4.2.17 | BLBBGE_433 | -
phosphoribosyl-ATP pyrophosphatase | H2O_H2O + 1-(5-Phosphoribosyl)-ATP_C15H19N5O20P4 → H+_H + Diphosphate_HO7P2 + 1-(5-Phosphoribosyl)-AMP_C15H19N5O14P2 | cytosol | 3.6.1.31 | BLBBGE_440 | -
phosphoribosyl-AMP cyclohydrolase | H2O_H2O + 1-(5-Phosphoribosyl)-AMP_C15H19N5O14P2 → 1-(5-Phosphoribosyl)-5-[(5-phosphoribosylamino)methylideneamino]imidazole-4-carboxamide_C15H21N5O15P2 | cytosol | 3.5.4.19 | BLBBGE_440 | -
1-(5-phosphoribosyl)-5-[(5-phosphoribosylamino)methylideneamino)imidazole-4-carboxamide isomerase (irreversible) | 1-(5-Phosphoribosyl)-5-[(5-phosphoribosylamino)methylideneamino]imidazole-4-carboxamide_C15H21N5O15P2 → 5-[(5-phospho-1-deoxyribulos-1-ylamino)methylideneamino]-1-(5-phosphoribosyl)imidazole-4-carboxamide_C15H21N5O15P2 | cytosol | 5.3.1.16 | BLBBGE_438 | -
Imidazole-glycerol-3-phosphate synthase | L-Glutamine_C5H10N2O3 + 5-[(5-phospho-1-deoxyribulos-1-ylamino)methylideneamino]-1-(5-phosphoribosyl)imidazole-4-carboxamide_C15H21N5O15P2 → 5-Amino-1-(5-Phospho-D-ribosyl)imidazole-4-carboxamide_C9H13N4O8P + D-erythro-1-(Imidazol-4-yl)glycerol 3-phosphate_C6H9N2O6P + L-Glutamate_C5H8NO4 + H+_H | cytosol | 2.4.2.- | BLBBGE_437 and BLBBGE_439 | -
imidazoleglycerol-phosphate dehydratase | D-erythro-1-(Imidazol-4-yl)glycerol 3-phosphate_C6H9N2O6P → H2O_H2O + 3-(Imidazol-4-yl)-2-oxopropyl phosphate_C6H7N2O5P | cytosol | 4.2.1.19 | BLBBGE_436 | -
ATP maintenance requirement | ATP_C10H12N5O13P3 + H2O_H2O → ADP_C10H12N5O10P2 + H+_H + Phosphate_HO4P | cytosol | 3.6.1.15, 3.6.1.3, 3.6.1.5 | - | -
histidinol dehydrogenase | H2O_H2O + L-Histidinol_C6H12N3O + 2 Nicotinamide adenine dinucleotide_C21H26N7O14P2 → 3 H+_H + L-Histidine_C6H9N3O2 + 2 Nicotinamide adenine dinucleotide - reduced_C21H27N7O14P2 | cytosol | 1.1.1.23 | BLBBGE_434 | -
histidinol-phosphatase | H2O_H2O + L-Histidinol phosphate_C6H11N3O4P → L-Histidinol_C6H12N3O + Phosphate_HO4P | cytosol | 3.1.3.15 | BLBBGE_436 | -
histidinol-phosphate transaminase | L-Glutamate_C5H8NO4 + 3-(Imidazol-4-yl)-2-oxopropyl phosphate_C6H7N2O5P ⇌ 2-Oxoglutarate_C5H4O5 + L-Histidinol phosphate_C6H11N3O4P | cytosol | 2.6.1.9 | BLBBGE_435 | -